tRNA Charging in Escherichia coli str. K-12 substr. MG1655
Subsystem of iJO1366 (dn8-bit/Muacc), a genome-scale metabolic model of Escherichia coli str. K-12 substr. MG1655. It holds 22 reactions and 24 genes.

reaction | equation | compartment | EC | gene rule | PMID
METTRS: Methionyl-tRNA synthetase | L-Methionine + ATP + tRNA(Met) → AMP + Diphosphate + L-Methionyl-tRNA (Met) | cytoplasm | 6.1.1.10 | metG [b2114] | -
FMETTRS: Methionyl-tRNA formyltransferase | 10-Formyltetrahydrofolate + L-Methionyl-tRNA (Met) → H+ + N-Formylmethionyl-tRNA + 5,6,7,8-Tetrahydrofolate | cytoplasm | 2.1.2.9 | fmt [b3288] | -
GLNTRS: Glutaminyl-tRNA synthetase | ATP + L-Glutamine + tRNA(Gln) → AMP + Diphosphate + L-Glutaminyl-tRNA(Gln) | cytoplasm | 6.1.1.18 | glnS [b0680] | -
GLYTRS: Glycyl-tRNA synthetase | tRNA(Gly) + ATP + Glycine → AMP + Diphosphate + Glycyl-tRNA(Gly) | cytoplasm | 6.1.1.14 | glyS [b3559] and glyQ [b3560] | -
TRPTRS: Tryptophanyl-tRNA synthetase | ATP + tRNA(Trp) + L-Tryptophan → AMP + Diphosphate + L-Tryptophanyl-tRNA(Trp) | cytoplasm | 6.1.1.2 | trpS [b3384] | -
SERTRS: Seryl-tRNA synthetase | L-Serine + ATP + tRNA(Ser) → AMP + Diphosphate + L-Seryl-tRNA(Ser) | cytoplasm | 6.1.1.11 | serS [b0893] | -
PROTRS: Prolyl-tRNA synthetase | ATP + tRNA(Pro) + L-Proline → AMP + Diphosphate + L-Prolyl-tRNA(Pro) | cytoplasm | 6.1.1.15 | proS [b0194] | -
THRTRS: Threonyl-tRNA synthetase | tRNA(Thr) + ATP + L-Threonine → AMP + Diphosphate + L-Threonyl-tRNA(Thr) | cytoplasm | 6.1.1.3 | thrS [b1719] | -
ALATRS: Alanyl-tRNA synthetase | ATP + tRNA(Ala) + L-Alanine → AMP + Diphosphate + L-Alanyl-tRNA(Ala) | cytoplasm | 6.1.1.7 | alaS [b2697] | -
TYRTRS: tyrosyl-tRNA synthetase | ATP + L-Tyrosine + tRNA(Tyr) → AMP + Diphosphate + L-Tyrosyl-tRNA(Tyr) | cytoplasm | 6.1.1.1 | tyrS [b1637] | -
ASPTRS: Aspartyl-tRNA synthetase | ATP + L-Aspartate + tRNA(Asp) → AMP + Diphosphate + L-Aspartyl-tRNA(Asp) | cytoplasm | 6.1.1.12 | aspS [b1866] | -
CYSTRS: Cysteinyl-tRNA synthetase | ATP + L-Cysteine + tRNA(Cys) → AMP + Diphosphate + L-Cysteinyl-tRNA(Cys) | cytoplasm | 6.1.1.16 | cysS [b0526] | -
VALTRS: Valyl-tRNA synthetase | tRNA(Val) + ATP + L-Valine → AMP + Diphosphate + L-Valyl-tRNA(Val) | cytoplasm | 6.1.1.9 | valS [b4258] | -
ILETRS: Isoleucyl-tRNA synthetase | tRNA(Ile) + L-Isoleucine + ATP → AMP + Diphosphate + L-Isoleucyl-tRNA(Ile) | cytoplasm | 6.1.1.5 | ileS [b0026] | -
LEUTRS: Leucyl-tRNA synthetase | tRNA(Leu) + ATP + L-Leucine → AMP + Diphosphate + L-Leucyl-tRNA(Leu) | cytoplasm | 6.1.1.4 | leuS [b0642] | -
SERTRS2: Seryl-tRNA synthetase (selenocystein) | L-Serine + ATP + tRNA(SeCys) → AMP + Diphosphate + L-Seryl-tRNA(Sec) | cytoplasm | 6.1.1.11 | serS [b0893] | -
SELCYSS: selenocysteine synthase | L-Seryl-tRNA(Sec) + Selenophosphate → L-Selenocysteinyl-tRNA(Sec) + H+ + Phosphate | cytoplasm | 2.9.1.1 | selA [b3591] | -
PHETRS: Phenylalanyl-tRNA synthetase | ATP + L-Phenylalanine + tRNA(Phe) → AMP + Diphosphate + L-Phenylalanyl-tRNA(Phe) | cytoplasm | 6.1.1.20 | pheT [b1713] and pheS [b1714] | -
LYSTRS: Lysyl-tRNA synthetase | L-Lysine + ATP + tRNA(Lys) → AMP + Diphosphate + L-Lysine-tRNA (Lys) | cytoplasm | 6.1.1.6 | lysU [b4129] or lysS [b2890] | -
ARGTRS: Arginyl-tRNA synthetase | tRNA(Arg) + L-Arginine + ATP → AMP + Diphosphate + L-Arginyl-tRNA(Arg) | cytoplasm | 6.1.1.19 | argS [b1876] | -
HISTRS: Histidyl-tRNA synthetase | tRNA(His) + ATP + L-Histidine → AMP + Diphosphate + L-Histidyl-tRNA(His) | cytoplasm | 6.1.1.21 | hisS [b2514] | -
ASNTRS: Asparaginyl-tRNA synthetase | L-Asparagine + ATP + tRNA(Asn) → AMP + Diphosphate + L-Asparaginyl-tRNA(Asn) | cytoplasm | 6.1.1.22 | asnS [b0930] | -

Genes: metG, glnS, glyS, glyQ, trpS, serS, proS, thrS, alaS, tyrS, fmt, aspS, cysS, valS, ileS, leuS, pheT, pheS, lysU, lysS, argS, hisS, asnS, selA